One subsystem of AGORA 1.03 Fusobacterium nucleatum subsp. vincentii 3_1_27, a genome-scale metabolic model of Fusobacterium nucleatum subsp. vincentii 3_1_27: 17 reactions and 7 genes.

- L-alanine + proton + Pimeloyl-CoA <-> 8-Amino-7-oxononanoate + carbon dioxide + Coenzyme A in the cytosol. 8-amino-7-oxononanoate synthase (EC 2.3.1.47), encoded by 469602.3.peg.1100.
- 8-Amino-7-oxononanoate + S-Adenosyl-L-methionine <-> S-Adenosyl-4-methylthio-2-oxobutanoate + 7,8-Diaminononanoate in the cytosol. adenosylmethionine-8-amino-7-oxononanoate transaminase (EC 2.6.1.62), encoded by 469602.3.peg.942.
- ATP + carbon dioxide + 7,8-Diaminononanoate -> ADP + Dethiobiotin + 3 proton + hydrogenphosphate in the cytosol. dethiobiotin synthase (EC 6.3.3.3), encoded by 469602.3.peg.943.
- S-Adenosyl-L-methionine + Dethiobiotin + Sulfur -> Biotin + 5-Deoxyadenosine + proton + L-methionine in the cytosol. Biotin synthase (EC 2.8.1.6), encoded by 469602.3.peg.944.
- L-alanine + proton + Pimeloyl-ACP <-> 8-Amino-7-oxononanoate + acyl carrier protein + carbon dioxide in the cytosol. 8-amino-7-oxononanoate synthase (pimeloyl-ACP) (EC 2.3.1.47), encoded by 469602.3.peg.1100.
- Biotinyl-5-AMP + Diphosphate -> ATP + Biotin + proton in the cytosol. biotin-[acetyl-CoA-carboxylase] ligase, irreversible, encoded by 469602.3.peg.90.
- Holocarboxylase (biotin covalent bound to Lys residue of apoC) + ATP + Bicarbonate -> ADP + Carboxybiotin-carboxyl-carrier protein + proton + hydrogenphosphate in the cytosol. biotin-carboxyl-carrier-protein:carbon-dioxide ligase (ADP-forming), encoded by 469602.3.peg.90.
- S-Adenosyl-L-methionine + Malonyl-CoA -> S-Adenosyl-L-homocysteine + Malonyl-CoA methyl ester in the cytosol. Malonyl-CoA methyltransferase BioC, no gene assigned.
- proton + Malonyl-[acyl-carrier protein] + Malonyl-CoA methyl ester -> 3-ketoglutaryl-ACP methyl ester + carbon dioxide + Coenzyme A in the cytosol. Malonyl-CoA condensation catalyzed by FabH, encoded by 469602.3.peg.1098.
- 3-ketoglutaryl-ACP methyl ester + proton + Nicotinamide adenine dinucleotide phosphate - reduced -> 3-hydroxyglutaryl-ACP methyl ester + Nicotinamide adenine dinucleotide phosphate in the cytosol. 3-ketoacyl-ACP-reductase (FabG), encoded by 469602.3.peg.1098.
- 3-hydroxyglutaryl-ACP methyl ester -> Enoylglutaryl-ACP methyl ester + Water in the cytosol. 3-hydroxyacyl-ACP-dehydratase (FabZ), encoded by 469602.3.peg.1098.
- Enoylglutaryl-ACP methyl ester + proton + Nicotinamide adenine dinucleotide phosphate - reduced -> Glutaryl-ACP methyl ester + Nicotinamide adenine dinucleotide phosphate in the cytosol. Enoyl-ACP-reductase (FabI), encoded by 469602.3.peg.1098.
- Glutaryl-ACP methyl ester + proton + Malonyl-[acyl-carrier protein] -> 3-ketopimeloyl-ACP methyl ester + acyl carrier protein + carbon dioxide in the cytosol. Glutaryl-ACP condensation catalyzed by FabB or FabF, encoded by 469602.3.peg.1098.
- 3-ketopimeloyl-ACP methyl ester + proton + Nicotinamide adenine dinucleotide phosphate - reduced -> 3-hydroxypimeloyl-ACP methyl ester + Nicotinamide adenine dinucleotide phosphate in the cytosol. 3-ketoacyl-ACP-reductase (FabG), encoded by 469602.3.peg.1098.
- 3-hydroxypimeloyl-ACP methyl ester -> Enoylpimeloyl-ACP methyl ester + Water in the cytosol. 3-hydroxyacyl-ACP-dehydratase (FabZ), encoded by 469602.3.peg.1098.
- Enoylpimeloyl-ACP methyl ester + proton + Nicotinamide adenine dinucleotide phosphate - reduced -> Nicotinamide adenine dinucleotide phosphate + Pimeloyl-ACP methyl ester in the cytosol. Enoyl-ACP-reductase (FabI), encoded by 469602.3.peg.1098.
- Water + Pimeloyl-ACP methyl ester -> proton + methanol + Pimeloyl-ACP in the cytosol. Cleavage of ester from pimeloyl-ACP methyl ester (BioH), encoded by 469602.3.peg.1099.

Genes: 469602.3.peg.1098, 469602.3.peg.942, 469602.3.peg.1100, 469602.3.peg.90, 469602.3.peg.944, 469602.3.peg.943, 469602.3.peg.1099

Subsystem: Biotin metabolism